One subsystem of TannulataAnkara (maureencarey/paradigm), a genome-scale metabolic model of an organism or community that the file does not name: 3 reactions and 4 genes.
The model file names no subsystems; reactions are grouped by the subsystem or pathway that their identifiers have in BiGG, VMH, KEGG or MetaCyc, so a group may be only a fragment of its pathway.

1. Aspartate transaminase, EC 2.6.1.1
   2-Oxoglutarate + L-Aspartate => L-Glutamate + Oxaloacetate  (cytosol)
   Genes: TA12970-t26_1-p1
   Rhea 21825, 21824; KEGG R00355; MetaNetX MNXR96079

2. Asparagine synthase (glutamine-hydrolysing), EC 6.3.5.4
   L-Aspartate + ATP + L-Glutamine + H2O => AMP + L-Asparagine + L-Glutamate + H+ + Diphosphate  (cytosol)
   Genes: TA20880-t26_1-p1
   Rhea 12231, 12228; KEGG R00578; MetaNetX MNXR96059

3. Aspartyl-tRNA(Asn) amidotransferase, EC 6.3.5.6
   L-Aspartyl-tRNA(Asn) + ATP + L-Glutamine + H2O => ADP + L-Asparaginyl-tRNA(Asn) + L-Glutamate + H+ + Phosphate  (cytosol)
   Genes: TA11065-t26_1-p1 and TA19745-t26_1-p1
   KEGG R04212; MetaNetX MNXR96063

Genes: TA12970-t26_1-p1, TA20880-t26_1-p1, TA11065-t26_1-p1, TA19745-t26_1-p1

Subsystem: Alanine and Aspartate Metabolism